1150773.3 (emmamglass/PATHGENN): Pyrimidine metabolism
Organism: Streptococcus pyogenes JRS4
63 reactions and 47 genes.
The model file names no subsystems; reactions are grouped by the subsystem or pathway that their identifiers have in BiGG, VMH, KEGG or MetaCyc, so a group may be only a fragment of its pathway.
The model names genes by KEGG entries, such as bcir:C2I06_22655. These are probably homologs, not this organism's own genes.

1. 5'-Nucleotidase (Dcmp), EC 3.1.3.-, 3.1.3.5
   dCMP + H2O → Deoxycytidine + Phosphate  (cytosol)
   Genes: bcir:C2I06_22655 or bih:BIP78_1623 or paee:R70331_06225 or spa:M6_Spy0695

2. Deoxycytidine aminohydrolase, EC 3.5.4.14, 3.5.4.5
   H2O + H+ + Deoxycytidine ⇌ NH3 + Deoxyuridine  (cytosol)
   Genes: spm:spyM18_1181 or sagp:V193_04415

3. deoxyuridine:orthophosphate 2-deoxy-D-ribosyltransferase, EC 2.4.2.1, 2.4.2.23, 2.4.2.3
   Phosphate + Deoxyuridine ⇌ Uracil + deoxyribose-1-phosphate  (cytosol)
   Genes: spm:spyM18_0953 or psyt:DSAG12_03462 or spa:M6_Spy0716 or spa:M6_Spy1599

4. Uridine:Phosphate Alpha-D-Ribosyltransferase, EC 2.4.2.2, 2.4.2.3
   Phosphate + Uridine ⇌ Uracil + Ribose 1-phosphate  (cytosol)
   Genes: psyt:DSAG12_03462 or spa:M6_Spy1599

5. UMP diphosphorylase, EC 2.4.2.9
   Uracil + PRPP → PPi + H+ + UMP  (cytosol)
   Genes: spy:SPy_0392 or spm:spyM18_0890

6. ITP:uridine 5'-phosphotransferase, EC 2.7.1.48
   ITP + Uridine ⇌ IDP + UMP + H+  (cytosol)
   Genes: spy:SPy_1368

7. ITP:cytidine 5'-phosphotransferase, EC 2.7.1.48
   ITP + Cytidine ⇌ CMP + H+ + IDP  (cytosol)
   Genes: spy:SPy_1368

8. dUTP:uridine 5'-phosphotransferase, EC 2.7.1.48
   dUTP + Uridine ⇌ H+ + UMP + dUDP  (cytosol)
   Genes: spy:SPy_1368

9. dGTP:uridine 5'-phosphotransferase, EC 2.7.1.48
   dGTP + Uridine ⇌ H+ + UMP + dGDP  (cytosol)
   Genes: spy:SPy_1368

10. GTP:uridine 5'-phosphotransferase, EC 2.7.1.48
   GTP + Uridine ⇌ GDP + H+ + UMP  (cytosol)
   Genes: spy:SPy_1368

11. UTP:uridine 5'-phosphotransferase, EC 2.7.1.48
   UTP + Uridine ⇌ UDP + H+ + UMP  (cytosol)
   Genes: spy:SPy_1368

12. dCTP:uridine 5'-phosphotransferase, EC 2.7.1.48
   Uridine + dCTP ⇌ H+ + UMP + dCDP  (cytosol)
   Genes: spy:SPy_1368

13. dTTP:uridine 5'-phosphotransferase, EC 2.7.1.48
   Uridine + TTP ⇌ H+ + UMP + dTDP  (cytosol)
   Genes: spy:SPy_1368

14. ATP:uridine 5'-phosphotransferase, EC 2.7.1.48
   ATP + Uridine ⇌ ADP + H+ + UMP  (cytosol)
   Genes: spy:SPy_1368

15. dATP:uridine 5'-phosphotransferase, EC 2.7.1.48
   dATP + Uridine ⇌ H+ + UMP + dADP  (cytosol)
   Genes: spy:SPy_1368

16. Rxnqt-4150, EC 3.1.3.5
   H2O + UMP → Phosphate + Uridine  (cytosol)
   Genes: bcir:C2I06_22655 or bih:BIP78_1623 or paee:R70331_06225 or spa:M6_Spy0695

17. Cytidine Deaminase, EC 3.5.4.5
   H2O + H+ + Cytidine ⇌ NH3 + Uridine  (cytosol)
   Genes: spm:spyM18_1181 or sagp:V193_04415

18. Ump Kinase, EC 2.7.4.14, 2.7.4.22, 2.7.4.4
   ATP + H+ + UMP ⇌ ADP + UDP  (cytosol)
   Genes: spy:SPy_0462 or spa:M6_Spy0635

19. dATP:cytidine 5'-phosphotransferase, EC 2.7.1.48
   dATP + Cytidine ⇌ CMP + H+ + dADP  (cytosol)
   Genes: spy:SPy_1368

20. dTTP:cytidine 5'-phosphotransferase, EC 2.7.1.48
   TTP + Cytidine ⇌ dTDP + CMP + H+  (cytosol)
   Genes: spy:SPy_1368

21. Dtdp Phosphotransferase, EC 2.7.4.6
   ATP + dTDP ⇌ ADP + TTP  (cytosol)
   Genes: spj:MGAS2096_Spy0848 or spm:spyM18_0924

22. Thymidylate Kinase, EC 2.7.4.12, 2.7.4.13, 2.7.4.9
   ATP + H+ + dTMP ⇌ ADP + dTDP  (cytosol)
   Genes: spyh:L897_01790

23. 2'-Deoxycytidine diphosphate:oxidized-thioredoxin 2'-oxidoreductase, EC 1.17.4.1
   CDP + trdrd ⇌ dCDP + H2O + trdox  (cytosol)
   Genes: spg:SpyM3_0301 or jpo:G7058_09485 or spm:spyM18_1389 or spa:M6_Spy0374 or spa:M6_Spy1097 or abi:Aboo_1160

24. dCTP:cytidine 5'-phosphotransferase, EC 2.7.1.48
   dCTP + Cytidine ⇌ CMP + H+ + dCDP  (cytosol)
   Genes: spy:SPy_1368

25. Dcdp Phosphotransferase, EC 2.7.4.6
   ATP + dCDP ⇌ ADP + dCTP  (cytosol)
   Genes: spj:MGAS2096_Spy0848 or spm:spyM18_0924

26. 2'-Deoxyuridine 5'-Triphosphate:Oxydized-Thioredoxin 2'-Oxidoreductase, EC 1.17.4.2
   CTP + trdrd ⇌ H2O + dCTP + trdox  (cytosol)
   Genes: cace:CACET_c36640

27. 2'-Deoxyuridine 5'-diphosphate:oxidized-thioredoxin, EC 1.17.4.1
   UDP + trdrd ⇌ dUDP + trdox + H2O  (cytosol)
   Genes: spg:SpyM3_0301 or jpo:G7058_09485 or spm:spyM18_1389 or spa:M6_Spy0374 or spa:M6_Spy1097 or abi:Aboo_1160

28. dUTP:cytidine 5'-phosphotransferase, EC 2.7.1.48
   dUTP + Cytidine ⇌ CMP + H+ + dUDP  (cytosol)
   Genes: spy:SPy_1368

29. Dudp Phosphotransferase, EC 2.7.4.6
   ATP + dUDP ⇌ ADP + dUTP  (cytosol)
   Genes: spj:MGAS2096_Spy0848 or spm:spyM18_0924

30. Dutp Pyrophosphatase, EC 3.6.1.19, 3.6.1.23
   H2O + dUTP → PPi + 2 H+ + dUMP  (cytosol)
   Genes: spa:M6_Spy0230 or ntr:B0W44_04475 or spa:M6_Spy0330

31. 5'-Nucleotidase (Dump), EC 3.1.3.5
   dUMP + H2O → Deoxyuridine + Phosphate  (cytosol)
   Genes: bcir:C2I06_22655 or bih:BIP78_1623 or paee:R70331_06225 or spa:M6_Spy0695

32. ATP:deoxyuridine 5'-phosphotransferase, EC 2.7.1.21
   ATP + Deoxyuridine ⇌ ADP + H+ + dUMP  (cytosol)
   Genes: spa:M6_Spy0858

33. 5,10-Methylenetetrahydrofolate:dUMP C-methyltransferase, EC 2.1.1.45
   5-10-Methylenetetrahydrofolate + dUMP → dTMP + Dihydrofolate  (cytosol)
   Genes: spm:spyM18_0943

34. 5'-nucleotidase (dTMP), EC 3.1.3.35, 3.1.3.5
   dTMP + H2O → Thymidine + Phosphate  (cytosol)
   Genes: bcir:C2I06_22655 or bih:BIP78_1623 or paee:R70331_06225 or spa:M6_Spy0695

35. ATP:thymidine 5'-phosphotransferase, EC 2.7.1.21
   Thymidine + ATP ⇌ dTMP + ADP + H+  (cytosol)
   Genes: spa:M6_Spy0858

36. Dcmp Aminohydrolase, EC 3.5.4.12
   H2O + H+ + dCMP ⇌ NH3 + dUMP  (cytosol)
   Genes: spy:SPy_1823

37. ATP:dUMP phosphotransferase, EC 2.7.4.4, 2.7.4.9
   ATP + H+ + dUMP ⇌ ADP + dUDP  (cytosol)
   Genes: spyh:L897_01790

38. 2'-Deoxyuridine 5'-Triphosphate:Oxydized-Thioredoxin 2'-Oxidoreductase, EC 1.17.4.2
   UTP + trdrd ⇌ H2O + dUTP + trdox  (cytosol)
   Genes: cace:CACET_c36640

39. Thioredoxin Reductase (Nadph), EC 1.6.4.5, 1.8.1.9
   NADPH + H+ + trdox ⇌ NADP + trdrd  (cytosol)
   Genes: mhad:B586_16720 or taci:TDSAC_0959 or spa:M6_Spy1406 or sphz:E3D81_00260 or bprc:D521_1445

40. Cytidylate Kinase, EC 2.7.4.14, 2.7.4.25
   ATP + H+ + dCMP ⇌ ADP + dCDP  (cytosol)
   Genes: spa:M6_Spy0635

41. dGTP:cytidine 5'-phosphotransferase, EC 2.7.1.48
   dGTP + Cytidine ⇌ CMP + H+ + dGDP  (cytosol)
   Genes: spy:SPy_1368

42. 2',3'-Cyclic UMP 3'-nucleotidohydrolase, EC 3.1.4.16
   2',3'-Cyclic UMP + H2O ⇌ 3'-UMP + H+  (cytosol)
   Genes: bcir:C2I06_22655

43. 3'-nucleotidase (3'-UMP), EC 3.1.3.6
   H2O + 3'-UMP → Phosphate + Uridine  (cytosol)
   Genes: bcir:C2I06_22655

44. Cytidine-5'-Monophosphate Phosphohydrolase, EC 3.1.3.5, 3.1.3.91
   H2O + CMP → Phosphate + Cytidine  (cytosol)
   Genes: bcir:C2I06_22655 or bih:BIP78_1623 or paee:R70331_06225 or spa:M6_Spy0695

45. UTP:cytidine 5'-phosphotransferase, EC 2.7.1.48
   UTP + Cytidine ⇌ UDP + CMP + H+  (cytosol)
   Genes: spy:SPy_1368

46. ATP:cytidine 5'-phosphotransferase, EC 2.7.1.-, 2.7.1.213, 2.7.1.48
   ATP + Cytidine ⇌ ADP + CMP + H+  (cytosol)
   Genes: spy:SPy_1368

47. GTP:cytidine 5'-phosphotransferase, EC 2.7.1.-, 2.7.1.48
   GTP + Cytidine ⇌ GDP + CMP + H+  (cytosol)
   Genes: spy:SPy_1368

48. 2',3'-Cyclic CMP 3'-nucleotidohydrolase, EC 3.1.4.16
   2',3'-Cyclic CMP + H2O ⇌ 3'-CMP + H+  (cytosol)
   Genes: bcir:C2I06_22655

49. 3'-nucleotidase (3'-cMP), EC 3.1.3.6
   H2O + 3'-CMP → Phosphate + Cytidine  (cytosol)
   Genes: bcir:C2I06_22655

50. CARBPSYN-RXN, EC 6.3.5.5
   H2CO3 + H2O + 2 ATP + L-Glutamine → Carbamoylphosphate + 2 ADP + Phosphate + L-Glutamate + 2 H+  (cytosol)
   Genes: spa:M6_Spy0662 or haxi:HAALTHF_04080n or spy:SPy_0833

51. ASPCARBTRANS-RXN, EC 2.1.3.2
   L-Aspartate + Carbamoylphosphate → N-Carbamoyl-L-aspartate + Phosphate + H+  (cytosol)
   Genes: spym:M1GAS476_0700

52. Dihydroorotase, EC 3.5.2.3
   H+ + N-Carbamoyl-L-aspartate ⇌ H2O + S-Dihydroorotate  (cytosol)
   Genes: spm:spyM18_0965

53. (S)-Dihydroorotate:Nad+ Oxidoreductase, EC 1.3.1.14, 1.3.3.2
   S-Dihydroorotate + NAD ⇌ Orotate + NADH + H+  (cytosol)
   Genes: cki:Calkr_1374

54. OPRT, EC 2.4.2.10
   Orotidylic acid + PPi + H+ ⇌ PRPP + Orotate  (cytosol)
   Genes: spm:spyM18_0960

55. Dihydroorotate Dehydrogenase (Ambiguous), EC 1.3.3.1, 1.3.98.1
   O2 + S-Dihydroorotate → H2O2 + Orotate  (cytosol)
   Genes: spy:SPy_1432

56. ATP:UDP phosphotransferase, EC 2.7.4.6
   ATP + UDP ⇌ ADP + UTP  (cytosol)
   Genes: spj:MGAS2096_Spy0848 or spm:spyM18_0924

57. CTP synthase, EC 6.3.4.2
   H2O + ATP + L-Glutamine + UTP → ADP + Phosphate + L-Glutamate + CTP + 2 H+  (cytosol)
   Genes: spy:SPy_1894

58. ATP:CDP phosphotransferase, EC 2.7.4.6
   ATP + CDP ⇌ ADP + CTP  (cytosol)
   Genes: spj:MGAS2096_Spy0848 or spm:spyM18_0924

59. Utp:Ammonia Ligase (Adp-Forming), EC 6.3.4.2
   ATP + NH3 + UTP → ADP + Phosphate + CTP + 2 H+  (cytosol)
   Genes: spy:SPy_1894

60. Atp:2'-Deoxy-5-Hydroxymethylcytidine-5'-Diphosphate Phosphotransferase, EC 2.7.4.6
   2'-Deoxy-5-hydroxymethylcytidine-5'-diphosphate + ATP ⇌ 2'-Deoxy-5-hydroxymethylcytidine-5'-triphosphate + ADP  (cytosol)
   Genes: spj:MGAS2096_Spy0848 or spm:spyM18_0924

61. Cytidylate Kinase, EC 2.7.4.14, 2.7.4.25
   ATP + CMP + H+ ⇌ ADP + CDP  (cytosol)
   Genes: spa:M6_Spy0635

62. 3-Hydroxypropionate:Nadp+ Oxidoreductase, EC 1.1.1.-, 1.1.1.298
   Hydracrylic acid + NADP ⇌ 3-Oxopropanoate + NADPH + H+  (cytosol)
   Genes: spa:M6_Spy0849

63. ODCase, EC 4.1.1.23
   H+ + Orotidylic acid → CO2 + UMP  (cytosol)
   Genes: sph:MGAS10270_Spy0761

Genes: spg:SpyM3_0301, jpo:G7058_09485, spm:spyM18_1389, spa:M6_Spy0374, spa:M6_Spy1097, abi:Aboo_1160, spy:SPy_1368, bcir:C2I06_22655, bih:BIP78_1623, paee:R70331_06225, spa:M6_Spy0695, spa:M6_Spy0662, haxi:HAALTHF_04080n, spy:SPy_0833, spa:M6_Spy0230, ntr:B0W44_04475, spa:M6_Spy0330, spy:SPy_0462, spa:M6_Spy0635, spm:spyM18_0953, psyt:DSAG12_03462, spa:M6_Spy0716, spa:M6_Spy1599, mhad:B586_16720, taci:TDSAC_0959, spa:M6_Spy1406, sphz:E3D81_00260, bprc:D521_1445, spj:MGAS2096_Spy0848, spm:spyM18_0924, cki:Calkr_1374, spy:SPy_0392, spm:spyM18_0890, spym:M1GAS476_0700, spm:spyM18_0943, spm:spyM18_1181, sagp:V193_04415, spy:SPy_1823, spm:spyM18_0960, spy:SPy_1432, spa:M6_Spy0858, spyh:L897_01790, spa:M6_Spy0849, spm:spyM18_0965, sph:MGAS10270_Spy0761, cace:CACET_c36640, spy:SPy_1894